blankName (saracardoso/Metabolic_Models): Bile acid biosynthesis (part 2 of 2)
Organism: Homo sapiens
230 reactions and 97 genes.

116. MAR01685, EC 1.14.13.15
   5beta-cholestane-3alpha,7alpha,26-triol + NADP+ => 3alpha,7alpha-dihydroxy-5beta-cholestan-26-al + H+ + NADPH  (mitochondria)
   Genes: CYP27A1
   Evidence: PMID 1708392, 9660774
   MetaNetX MNXR124750 Closed in the default model.

117. MAR01693, EC 1.14.13.15
   3alpha,7alpha-dihydroxy-5beta-cholestan-26-al + NADPH + O2 => 3alpha,7alpha-dihydroxy-5beta-cholestanate + H2O + NADP+  (mitochondria)
   Genes: CYP27A1
   Evidence: PMID 1708392, 9660774
   KEGG R08760; MetaNetX MNXR105423, MNXR124749 Closed in the default model.

118. RE1807M, EC 1.14.13.67
   3alpha,7alpha-dihydroxy-5beta-cholestan-26-al + H2O + NADP+ => 3alpha,7alpha-dihydroxy-5beta-cholestanate + 2 H+ + NADPH  (mitochondria)
   Genes: CYP27A1
   Evidence: PMID 9660774
   MetaNetX MNXR103542 Closed in the default model.

119. 5-Beta-Cytochrome P450, Family 27, Subfamily A, Polypeptide 1, EC 1.14.13.15
   5beta-cholestane-3alpha,7alpha,26-triol + H+ + NADPH + O2 => 3alpha,7alpha-dihydroxy-5beta-cholestan-26-al + 2 H2O + NADP+  (mitochondria)
   Genes: CYP27A1
   MetaNetX MNXR102269 Closed in the default model.

120. RE1804M, EC 1.5.3.11
   5beta-cholestane-3alpha,7alpha,26-triol + NAD+ => 3alpha,7alpha-dihydroxy-5beta-cholestan-26-al + H+ + NADH  (mitochondria)
   Genes: CYP27A1
   Evidence: PMID 9660774 Closed in the default model.

121. MAR01687, EC 1.14.15.15
   5beta-cholestane-3alpha,7alpha-diol + H+ + NADPH + O2 => 5beta-cholestane-3alpha,7alpha,27-triol + H2O + NADP+  (mitochondria)
   Genes: CYP27A1
   Evidence: PMID 11454857 Closed in the default model.

122. MAR01689, EC 1.14.15.15
   5beta-cholestane-3alpha,7alpha,27-triol + NAD+ => 3alpha,7alpha-dihydroxy-5beta-cholestan-27-al + H+ + NADH  (mitochondria)
   Genes: CYP27A1
   Evidence: PMID 9660774 Closed in the default model.

123. MAR01691, EC 1.14.13.15
   3alpha,7alpha-dihydroxy-5beta-cholestan-27-al + H2O + NADP+ => 3alpha,7alpha-dihydroxy-5beta-cholestanate + 2 H+ + NADPH  (mitochondria)
   Genes: CYP27A1
   Evidence: PMID 9660774
   MetaNetX MNXR103542 Closed in the default model.

124. MAR01699, EC 6.2.1.28, 6.2.1.7
   3alpha,7alpha-dihydroxy-5beta-cholestanate + ATP + CoA => 25(R)DHCA-CoA + AMP + PPi  (endoplasmic reticulum)
   Genes: SLC27A5 or SLC27A2
   Evidence: PMID 10198260, 12543708, 3183523
   KEGG R08738; MetaNetX MNXR105206, MNXR108935

125. MAR01700, EC 6.2.1.28, 6.2.1.7
   3alpha,7alpha-dihydroxy-5beta-cholestanate + ATP + CoA => 25(R)DHCA-CoA + AMP + PPi  (peroxisome)
   Genes: SLC27A5 or SLC27A2
   Evidence: PMID 10198260, 12543708, 3183523
   KEGG R08738; MetaNetX MNXR105206, MNXR108935

126. MAR01703, EC 5.1.99.4
   25(R)DHCA-CoA => 25(S)DHCA-CoA  (peroxisome)
   Genes: AMACR
   Evidence: PMID 7649182, 11060344, 10655068
   KEGG R08739; MetaNetX MNXR124748 Closed in the default model.

127. MAR01704, EC 1.17.99.3
   25(S)DHCA-CoA + O2 => 3alpha,7alpha-dihydroxy-5beta-cholest-24-enoyl-CoA + H2O2  (peroxisome)
   Genes: ACOX2
   Evidence: PMID 8943006, 8387517
   MetaNetX MNXR124227 Closed in the default model.

128. MAR01706, EC 4.2.1.107
   3alpha,7alpha-dihydroxy-5beta-cholest-24-enoyl-CoA + H2O => (24R,25R)3alpha,7alpha,24-trihydroxy-5beta-cholestanoyl-CoA  (peroxisome)
   Genes: ACAA1 and EHHADH and HSD17B4
   Evidence: PMID 8902629
   KEGG R04809; MetaNetX MNXR123029

129. MAR01708, EC 4.2.1.107
   (24R,25R)3alpha,7alpha,24-trihydroxy-5beta-cholestanoyl-CoA + NAD+ => 3alpha,7alpha-dihydroxy-24-oxo-5beta-cholestanoyl coa + H+ + NADH  (peroxisome)
   Genes: ACAA1 and EHHADH and HSD17B4
   Evidence: PMID 8902629
   KEGG R04810; MetaNetX MNXR124228

130. MAR01710, EC 2.3.1.176, 2.3.1.154
   3alpha,7alpha-dihydroxy-24-oxo-5beta-cholestanoyl coa + CoA => chenodeoxycholoyl-CoA + propanoyl-CoA  (peroxisome)
   Genes: ACAA1 or SCP2 or MYO5B
   Evidence: PMID 1703300, 10706581
   KEGG R04811; MetaNetX MNXR109135

131. MAR01720, EC 2.3.1.65
   chenodeoxycholoyl-CoA + taurine => CoA + taurochenodeoxycholate  (peroxisome)
   Genes: BAAT
   Evidence: PMID 12810727, 6884990
   KEGG R08745; MetaNetX MNXR96207 Closed in the default model.

132. Bile Acid Coenzyme A: Amino Acid N-Acyltransferase, EC 2.3.1.65
   chenodeoxycholoyl-CoA + glycine => CoA + glycochenodeoxycholate  (peroxisome)
   Genes: BAAT
   MetaNetX MNXR96205 Closed in the default model.

133. Hydroxysteroid (17-Beta) Dehydrogenase 4
   (24R,25R)3alpha,7alpha,24-trihydroxy-5beta-cholestanoyl-CoA + 2 H+ + 2 NADPH + O2 => 3alpha,7alpha-dihydroxy-5beta-cholest-24-enoyl-CoA + 3 H2O + 2 NADP+  (peroxisome)
   Genes: HSD17B4
   MetaNetX MNXR100718

134. Acyl-Coenzyme A Oxidase 2, Branched Chain, EC 1.3.3.6
   3alpha,7alpha-dihydroxy-5beta-cholest-24-enoyl-CoA + FADH2 + 0.5 O2 => (24R,25R)3alpha,7alpha,24-trihydroxy-5beta-cholestanoyl-CoA + FAD  (peroxisome)
   Genes: ACOX2
   Evidence: PMID 11181649
   MetaNetX MNXR95389 Closed in the default model.

135. Peroxisomal Thiolase 2, EC 2.7.7.4
   7 3alpha,7alpha-dihydroxy-5beta-cholest-24-enoyl-CoA + 3 CO2 + 8 CoA + 2 H2O => 8 propanoyl-CoA + 7 Chenodeoxyglycocholoyl Coenzyme A  (peroxisome)
   Genes: SCP2
   Evidence: PMID 1703300
   MetaNetX MNXR104295

136. Bile Acid Coenzyme A: Amino Acid N-Acyltransferase, EC 2.3.1.65
   glycine + Chenodeoxyglycocholoyl Coenzyme A => CoA + glycochenodeoxycholate  (peroxisome)
   Genes: BAAT
   MetaNetX MNXR96204

137. Alpha-Methylacyl Coenzyme A Racemase (Reductase), EC 5.1.99.4
   25(R)DHCA-CoA + 0.5 O2 => 3alpha,7alpha-dihydroxy-5beta-cholest-24-enoyl-CoA + H2O  (peroxisome)
   Genes: AMACR
   MetaNetX MNXR95798

138. Propionyl Coenzyme A C2-Trimethyltridecanoyltransferase, EC 2.3.1.154
   25(R)DHCA-CoA + CoA + O2 => chenodeoxycholoyl-CoA + H2O + propanoyl-CoA  (peroxisome)
   Genes: SCP2
   Evidence: PMID 10706581
   MetaNetX MNXR103560

139. MAR01727, EC 6.2.1.7
   AMP + chenodeoxycholoyl-CoA + PPi <=> ATP + chenodiol + CoA  (endoplasmic reticulum)
   Genes: SLC27A5 or SLC27A2
   Evidence: PMID 10749848, 10884298, 15026425, 438652, 6173037
   KEGG R08743; MetaNetX MNXR103559, MNXR105363

140. MAR01735, EC 1.14.13.98
   cholesterol + H+ + NADPH + O2 => 24-hydroxycholesterol + H2O + NADP+  (cytosol)
   Genes: CYP46A1
   Evidence: PMID 14640697, 10377398
   KEGG R07207; MetaNetX MNXR124223

141. MAR01737, EC 1.14.13.99
   24-hydroxycholesterol + H+ + NADPH + O2 => cholest-5-ene-3beta,7alpha,24(S)-triol + H2O + NADP+  (cytosol)
   Genes: CYP39A1
   Evidence: PMID 10748047
   MetaNetX MNXR124735 Closed in the default model.

142. MAR01738, EC 1.1.1.181
   cholest-5-ene-3beta,7alpha,24(S)-triol + NAD+ => 4-cholesten-7alpha,24(S)-diol-3-one + H+ + NADH  (cytosol)
   Genes: HSD3B7
   Evidence: PMID 12679481, 11067870
   MetaNetX MNXR124761

143. MAR01739, EC 1.14.13.95
   4-cholesten-7alpha,24(S)-diol-3-one + H+ + NADPH + O2 => 4-cholesten-7alpha,12alpha,24(S)-triol-3-one + H2O + NADP+  (cytosol)
   Genes: CYP8B1
   Evidence: PMID 10051404
   MetaNetX MNXR124751

144. MAR01740, EC 1.3.1.3
   4-cholesten-7alpha,12alpha,24(S)-triol-3-one + H+ + NADPH => 5beta-cholestan-7alpha,12alpha,24(S)-triol-3-one + NADP+  (cytosol)
   Genes: AKR1D1
   Evidence: PMID 7508385
   MetaNetX MNXR124230

145. MAR01742, EC 1.1.1.50
   5beta-cholestan-7alpha,12alpha,24(S)-triol-3-one + H+ + NADPH => 5beta-cholestan-3alpha,7alpha,12alpha,24(S)-tetrol + NADP+  (cytosol)
   Genes: AKR1C4
   Evidence: PMID 11158055
   MetaNetX MNXR124232

146. MAR01741, EC 1.3.1.3
   4-cholesten-7alpha,24(S)-diol-3-one + H+ + NADPH => 5beta-cholestan-7alpha,24(S)-diol-3-one + NADP+  (cytosol)
   Genes: AKR1D1
   Evidence: PMID 7508385
   MetaNetX MNXR124229

147. MAR01743, EC 1.1.1.50
   5beta-cholestan-7alpha,24(S)-diol-3-one + H+ + NADPH => 5beta-cholestan-3alpha,7alpha,24(S)-triol + NADP+  (cytosol)
   Genes: AKR1C4
   Evidence: PMID 11158055
   MetaNetX MNXR124231

148. MAR01746, EC 1.14.13.15
   5beta-cholestan-3alpha,7alpha,12alpha,24(S)-tetrol + H+ + NADPH + O2 => 5beta-cholestan-3alpha,7alpha,12alpha,24(S),27-pentol + H2O + NADP+  (mitochondria)
   Genes: CYP27A1
   Evidence: PMID 1708392, 2019602, 9660774
   MetaNetX MNXR124760

149. MAR01748, EC 1.14.13.15
   5beta-cholestan-3alpha,7alpha,12alpha,24(S),27-pentol + H+ + NADPH + O2 => 3alpha,7alpha,12alpha,24(S)-tetrahydroxy-5beta-cholestan-27-al + 2 H2O + NADP+  (mitochondria)
   Genes: CYP27A1
   Evidence: PMID 1708392, 9660774
   MetaNetX MNXR124759

150. MAR01750, EC 1.14.13.15
   3alpha,7alpha,12alpha,24(S)-tetrahydroxy-5beta-cholestan-27-al + NADPH + O2 => H2O + NADP+ + tetraHCA  (mitochondria)
   Genes: CYP27A1
   Evidence: PMID 1708392, 9660774
   MetaNetX MNXR124753

151. MAR01747, EC 1.14.13.15
   5beta-cholestan-3alpha,7alpha,24(S)-triol + H+ + NADPH + O2 => 5beta-cholestan-3alpha,7alpha,24(S),27-tetrol + H2O + NADP+  (mitochondria)
   Genes: CYP27A1
   Evidence: PMID 1708392, 2019602, 9660774
   MetaNetX MNXR124762

152. MAR01749, EC 1.14.13.15
   5beta-cholestan-3alpha,7alpha,24(S),27-tetrol + H+ + NADPH + O2 => 3alpha,7alpha,24(S)-trihydroxy-5beta-cholestan-27-al + 2 H2O + NADP+  (mitochondria)
   Genes: CYP27A1
   Evidence: PMID 1708392, 9660774
   MetaNetX MNXR124754

153. MAR01751, EC 1.14.13.15
   3alpha,7alpha,24(S)-trihydroxy-5beta-cholestan-27-al + NADPH + O2 => 3,7,24THCA + H2O + NADP+  (mitochondria)
   Genes: CYP27A1
   Evidence: PMID 1708392, 9660774
   MetaNetX MNXR124757

154. MAR01754, EC 6.2.1.7
   ATP + CoA + tetraHCA => 25(R)TetraHCA-CoA + AMP + PPi  (cytosol)
   Genes: SLC27A5 or SLC27A2
   Evidence: PMID 10479480, 10749848, 11980911
   MetaNetX MNXR124755

155. MAR01756, EC 6.2.1.7
   3,7,24THCA + ATP + CoA => 3,7,24THCA-CoA + AMP + PPi  (cytosol)
   Genes: SLC27A5 or SLC27A2
   Evidence: PMID 10479480, 10749848, 11980911
   MetaNetX MNXR124752

156. MAR01760, EC 5.1.99.4
   25(R)TetraHCA-CoA => (24R,25R)3alpha,7alpha,12alpha,24-tetrahydroxy-5beta-cholestanoyl-CoA  (peroxisome)
   Genes: AMACR
   Evidence: PMID 7649182, 11060344, 10655068
   MetaNetX MNXR124758

157. MAR01761, EC 5.1.99.4
   3,7,24THCA-CoA => (24R,25R)3alpha,7alpha,24-trihydroxy-5beta-cholestanoyl-CoA  (peroxisome)
   Genes: AMACR
   Evidence: PMID 7649182, 11060344, 10655068
   MetaNetX MNXR124756

158. MAR01762, EC 1.14.13.15
   cholesterol + H+ + NADPH + O2 => 27-hydroxycholesterol + H2O + NADP+  (mitochondria)
   Genes: CYP27A1
   Evidence: PMID 1708392
   KEGG R01452; MetaNetX MNXR121070 Closed in the default model.

159. MAR01765, EC 1.14.13.100
   27-hydroxycholesterol + H+ + NADPH + O2 => cholest-5-ene-3beta,7alpha,27-triol + H2O + NADP+  (cytosol)
   Genes: CYP7B1
   Evidence: PMID 10588945
   KEGG R07372; MetaNetX MNXR124727 Closed in the default model.

160. MAR01766, EC 1.1.1.181
   cholest-5-ene-3beta,7alpha,27-triol + NAD+ => 4-cholesten-7alpha,27-diol-3-one + H+ + NADH  (cytosol)
   Genes: HSD3B7
   Evidence: PMID 12679481, 11067870
   MetaNetX MNXR124763 Closed in the default model.

161. MAR01767, EC 1.14.13.95
   4-cholesten-7alpha,27-diol-3-one + H+ + NADPH + O2 => 4-cholesten-7alpha,12alpha,27-triol-3-one + H2O + NADP+  (cytosol)
   Genes: CYP8B1
   Evidence: PMID 10051404
   MetaNetX MNXR124764 Closed in the default model.

162. MAR01768, EC 1.3.1.3
   4-cholesten-7alpha,12alpha,27-triol-3-one + H+ + NADPH => 5beta-cholestan-7alpha,12alpha,27-triol-3-one + NADP+  (cytosol)
   Genes: AKR1D1
   Evidence: PMID 7508385
   MetaNetX MNXR124234 Closed in the default model.

163. MAR01770, EC 1.1.1.50
   5beta-cholestan-7alpha,12alpha,27-triol-3-one + H+ + NADPH => 5beta-cholestane-3alpha,7alpha,12alpha,26-tetrol + NADP+  (cytosol)
   Genes: AKR1C4
   Evidence: PMID 11158055
   MetaNetX MNXR124233 Closed in the default model.

164. MAR01769, EC 1.3.1.3
   4-cholesten-7alpha,27-diol-3-one + H+ + NADPH => 5beta-cholestan-7alpha,27-diol-3-one + NADP+  (cytosol)
   Genes: AKR1D1
   Evidence: PMID 7508385
   MetaNetX MNXR124235 Closed in the default model.

165. MAR01771, EC 1.1.1.50
   5beta-cholestan-7alpha,27-diol-3-one + H+ + NADPH => 5beta-cholestane-3alpha,7alpha,26-triol + NADP+  (cytosol)
   Genes: AKR1C4
   Evidence: PMID 11158055
   MetaNetX MNXR124236 Closed in the default model.

166. MAR01776, EC 1.14.99.38
   cholesterol + H+ + NADPH + O2 => 25-hydroxycholesterol + H2O + NADP+  (endoplasmic reticulum)
   Genes: CH25H
   Evidence: PMID 9852097
   Rhea 46133, 46132; MetaNetX MNXR96660

167. MAR01777, EC 1.14.13.100
   25-hydroxycholesterol + H+ + NADPH + O2 => cholest-5-ene-3beta,7alpha,25-triol + H2O + NADP+  (endoplasmic reticulum)
   Genes: CYP7B1
   Evidence: PMID 10588945
   KEGG R07209; MetaNetX MNXR124732 Closed in the default model.

168. Cholest-5-Ene-3Beta, 7Alpha-Diol:NAD+ 3-Oxidoreductase Bile Acid Biosynthesis, EC 1.1.1.181
   25-hydroxycholesterol + NADP+ => 7alpha-hydroxycholest-4-en-3-one + H+ + NADPH  (endoplasmic reticulum)
   Genes: HSD3B7
   Evidence: PMID 12679481
   MetaNetX MNXR105366 Closed in the default model.

169. MAR01781, EC 1.14.99.38
   cholesterol + H+ + NADPH + O2 => 20-hydroxycholesterol + H2O + NADP+  (endoplasmic reticulum)
   Genes: CH25H
   Evidence: PMID 9852097
   MetaNetX MNXR96660

170. MAR01783, EC 1.1.1.145, 5.3.3.1
   20-hydroxycholesterol + NAD+ => 7alpha-hydroxycholest-4-en-3-one + H+ + NADH  (endoplasmic reticulum)
   Genes: HSD3B1 or HSD3B2
   Evidence: PMID 11067870, 11454857, 10599696, 1401999
   MetaNetX MNXR100731

171. MAR01784, EC 1.14.99.38
   cholesterol + H+ + NADPH + O2 => 26-hydroxycholesterol + H2O + NADP+  (mitochondria)
   Genes: CH25H
   Evidence: PMID 9852097
   Rhea 43837, 43836; KEGG R08505; MetaNetX MNXR96660

172. RE2814M, EC 3.5.1.14
   26-hydroxycholesterol + NAD+ <=> H+ + NADH + 7alpha-hydroxycholest-4-en-3-one  (mitochondria)
   MetaNetX MNXR103726

173. Steroid Delta-Isomerase, EC 5.3.3.1
   NAD+ + 20-hydroxycholesterol <=> H+ + NADH + 7alpha-hydroxycholest-4-en-3-one  (mitochondria)
   Genes: HSD3B1 or HSD3B2
   Evidence: PMID 10599696, 11067870, 11454857, 1401999
   MetaNetX MNXR103539

174. MAR01785, EC 1.14.99.38
   cholesterol + H+ + NADPH + O2 => 26-hydroxycholesterol + H2O + NADP+  (endoplasmic reticulum)
   Genes: CH25H
   Evidence: PMID 9852097
   Rhea 43837, 43836; KEGG R08505; MetaNetX MNXR96660

175. MAR01787
   26-hydroxycholesterol + NAD+ => 7alpha-hydroxycholest-4-en-3-one + H+ + NADH  (endoplasmic reticulum)
   MetaNetX MNXR103726 Closed in the default model.

176. Oxysterol 7Alpha-Hydroxylase
   26-hydroxycholesterol + H+ + NADPH + O2 => H2O + NADP+ + cholest-5-ene-3beta,7alpha,27-triol  (endoplasmic reticulum)
   Genes: CYP7B1
   MetaNetX MNXR102296 Closed in the default model.

177. MAR01786, EC 1.14.99.38
   cholesterol + H+ + NADPH + O2 => 26-hydroxycholesterol + H2O + NADP+  (cytosol)
   Genes: CH25H
   Evidence: PMID 9852097
   Rhea 43837, 43836; KEGG R08505; MetaNetX MNXR96660

178. MAR01797, EC 1.14.13.-
   26-hydroxycholesterol + H+ + NADPH + O2 => cholest-5-ene-3beta,7alpha,27-triol + H2O + NADP+  (cytosol)
   Genes: CYP2E1 or CYP27A1
   Evidence: PMID 11181760, 11067870, 11454857
   KEGG R07372; MetaNetX MNXR102296 Closed in the default model.

179. MAR01802, EC 1.14.13.-
   5beta-cholestan-3alpha,7alpha,12alpha-triol + H+ + NADPH + O2 => 5beta-cholestane-3alpha,7alpha,12alpha,27-tetraol + H2O + NADP+  (mitochondria)
   Genes: CYP2E1 or CYP27A1
   Evidence: PMID 9660774, 9660774, 9210654
   KEGG R04807 Closed in the default model.

180. MAR01810, EC 1.14.13.67
   5beta-cholestan-3alpha,7alpha,12alpha-triol + H+ + NADPH + O2 => 5beta-cholestane-3alpha,7alpha,12alpha,25-tetrol + H2O + NADP+  (endoplasmic reticulum)
   Genes: CYP3A4
   Evidence: PMID 11454857, 9931427, 10706592
   MetaNetX MNXR103541 Closed in the default model.

181. MAR01811, EC 1.14.13.15
   5beta-cholestane-3alpha,7alpha,12alpha,25-tetrol + H+ + NADPH + O2 => 5beta-cholestane-3alpha,7alpha,12alpha,24s,25-pentol + H2O + NADP+  (endoplasmic reticulum)
   Genes: CYP27A1
   Evidence: PMID 11454857
   MetaNetX MNXR103543 Closed in the default model.

182. MAR01813, EC 1.1.1.-
   3alpha,7alpha,12alpha,25-tetrahydroxy-5beta-cholestane-24-one + H+ + NADPH => 5beta-cholestane-3alpha,7alpha,12alpha,24s,25-pentol + NADP+  (endoplasmic reticulum)
   Genes: HSD17B14 or HSD3B7 or DHRS2 or HTATIP2 or RDH10 or MDH1B or RDH12 or CBR4 or CTBP1 or RDH13 or BDH2 or HSD11B1L or SDR9C7 or SDR16C5 or HSD11B2 or SDR42E2 or SDR42E1 or WWOX or AKR1C1 or ADH5 or AKR1B10 or HSD17B11 or AKR1C4 or HSD17B8 or AKR1B15 or RDH14
   Evidence: PMID 9931427, 10706592
   MetaNetX MNXR103706 Closed in the default model.

183. MAR01831, EC 1.14.13.17
   cholate + H2O + NADP+ => 3alpha,12alpha-dihydroxy-5beta-cholanate + H+ + NADPH + O2  (endoplasmic reticulum)
   Genes: CYP7A1
   Evidence: PMID 12393855, 11344576

184. MAR01833, EC 6.2.1.7
   3alpha,12alpha-dihydroxy-5beta-cholanate + ATP + CoA <=> AMP + deoxycholoyl-CoA + PPi  (endoplasmic reticulum)
   Genes: SLC27A5 or SLC27A2
   Evidence: PMID 6639941
   MetaNetX MNXR103707

185. UDP-Glucuronosyltransferase (UGT) ER (deoxycholic acid), EC 2.4.1.17
   3alpha,12alpha-dihydroxy-5beta-cholanate + UDP-glucuronate => UDP + Deoxycholic acid-24glucuronide, CDA-24G  (endoplasmic reticulum)
   Genes: UGT2B7 or UGT2A1
   Evidence: PMID 23756265, 21995321 Closed in the default model.

186. UDP-Glucuronosyltransferase (UGT) ER (deoxycholic acid), EC 2.4.1.17
   3alpha,12alpha-dihydroxy-5beta-cholanate + UDP-glucuronate => UDP + Deoxycholic acid-3glucuronide, CDA-3G  (endoplasmic reticulum)
   Genes: UGT2B7 or UGT2A1
   Evidence: PMID 23756265, 21995321 Closed in the default model.

187. MAR01840, EC 1.14.13.95
   H+ + lithocholate + NADPH + O2 => 3alpha,12alpha-dihydroxy-5beta-cholanate + H2O + NADP+  (endoplasmic reticulum)
   Genes: CYP8B1
   Evidence: PMID 11980911
   MetaNetX MNXR103708 Closed in the default model.

188. MAR01842, EC 6.2.1.-, 2.3.1.65
   AMP + H+ + PPi + taurolithocholate <=> ATP + lithocholate + taurine  (peroxisome)
   Genes: BAAT
   Evidence: PMID 11980911, 11980911

189. MAR01846, EC 2.8.2.14
   glycolithocholate + PAPS => H+ + PAP + sulfoglycolithocholate  (cytosol)
   Genes: SULT2A1

190. MAR03908, EC 1.13.11.20
   cysteine + O2 => 3-sulfinoalanine + 2 H+  (cytosol)
   Genes: CDO1
   Evidence: PMID 7524679
   Rhea 20442, 20441; KEGG R00893; MetaNetX MNXR96993

191. MAR03910, EC 4.1.1.15, 4.1.1.29
   3-sulfinoalanine + 2 H+ => CO2 + hypotaurine  (cytosol)
   Genes: GAD1 or GAD2 or CSAD
   Evidence: PMID 1516767, 6128735, 6956856
   KEGG R02466; MetaNetX MNXR107527, MNXR94978 Closed in the default model.

192. MAR08063
   2 3-sulfinoalanine + 2 H+ + O2 => 2 L-cysteate  (cytosol)
   MetaNetX MNXR94979 Closed in the default model.

193. MAR08065, EC 4.1.1.15, 4.1.1.29
   H+ + L-cysteate => CO2 + taurine  (cytosol)
   Genes: GAD1 or GAD2 or CSAD
   Rhea 25222, 25221; KEGG R01682; MetaNetX MNXR101032 Closed in the default model.

194. MAR04679, EC 1.13.11.19
   cysteamine + O2 => H+ + hypotaurine  (cytosol)
   Genes: ADO
   Evidence: PMID 17153586, 17581819, 3657558
   Rhea 14410, 14409; KEGG R02467; MetaNetX MNXR107528, MNXR96988

195. MAR08064
   2 3-sulfinoalanine + 2 H+ + O2 => 2 L-cysteate  (mitochondria)

196. Cytochrome P450, Family 46, Subfamily A, Polypeptide 1
   cholesterol + H+ + NADPH + O2 => H2O + NADP+ + 24-hydroxycholesterol  (endoplasmic reticulum)
   Genes: CYP46A1
   MetaNetX MNXR102288 Closed in the default model.

197. Oxysterol 7-Alpha-Hydroxylase, EC 1.14.13.15
   H+ + NADPH + O2 + 24-hydroxycholesterol => H2O + NADP+ + cholest-5-ene-3beta,7alpha,24(S)-triol  (endoplasmic reticulum)
   Genes: CYP39A1
   MetaNetX MNXR102283 Closed in the default model.

198. 3Alpha-Hydroxysteroid 3-Dehydrogenase (Si-Specific), EC 1.1.1.50
   5beta-cholestane-3alpha,7alpha-diol + 2 NADP+ => 2 H+ + 2 NADPH + 7alpha-hydroxycholest-4-en-3-one  (mitochondria)
   Evidence: PMID 11454857
   MetaNetX MNXR103545 Closed in the default model.

199. Formation of 7-Ketolithocholate
   H+ + NADPH + O2 + Chenodeoxycholate => 2 H2O + NADP+ + 7-Ketolithocholate  (cytosol)
   Evidence: PMID 11344576, 6631218 Closed in the default model.

200. Formation of Ursodeoxycholate
   H+ + NADPH + 7-Ketolithocholate => NADP+ + ursodeoxycholate  (cytosol)
   Evidence: PMID 11344576, 6631218

201. Formation of Ursodeoxycholyl Coa
   ATP + CoA + ursodeoxycholate => AMP + PPi + Ursodeoxycholyl Coenzyme A  (cytosol)
   Evidence: PMID 11344576, 6631218

202. Ursodeoxycholic acid sulfotransferase, EC 2.8.2.14
   PAPS + ursodeoxycholate => H+ + PAP + Ursodeoxycholic acid 3-sulfate  (cytosol)
   Genes: SULT2A1
   Evidence: PMID 16949895, 19131563, 25210150

203. MAR10128
   ATP + CoA + ursodeoxycholate => AMP + PPi + ursodeoxycholoyl-CoA  (cytosol) Closed in the default model.

204. MAR10129
   H2O + ursodeoxycholoyl-CoA => CoA + H+ + ursodeoxycholate  (cytosol) Closed in the default model.

205. 3-dehydro-chenodehydroxycholic acid formation, EC 1.14.13.97
   H+ + NADPH + O2 + Chenodeoxycholate => 2 H2O + NADP+ + 3-Dehydrochenodeoxychollyc acid; 7oxo-3alpha-hydroxy-5beta-cholan-24-oic acid  (cytosol)
   Genes: CYP3A4
   Evidence: PMID 15708356, 17263554 Closed in the default model.

206. UDP-Glucuronosyltransferase (UGT) (cholic acid), EC 2.4.1.17
   cholate + UDP-glucuronate => UDP + Cholic acid-24glucuronide, CA-24G  (endoplasmic reticulum)
   Genes: UGT2A1
   Evidence: PMID 10529008, 8244999, 21995321, 23756265 Closed in the default model.

207. UDP-Glucuronosyltransferase (UGT) cytosolic (chenodeoxycholic acid), EC 2.4.1.17
   UDP-glucuronate + Chenodeoxycholate => UDP + Chenodeoxycholic acid-24glucuronide, CDCA-24G  (cytosol)
   Genes: UGT2A3 or UGT2A1 or UGT1A3
   Evidence: PMID 17058234, 23756265, 25210150 Closed in the default model.

208. UDP-Glucuronosyltransferase (UGT) (chenodeoxycholic acid), EC 2.4.1.17
   UDP-glucuronate + Chenodeoxycholate => UDP + Chenodeoxycholic acid-24glucuronide, CDCA-24G  (endoplasmic reticulum)
   Genes: UGT2A3 or UGT2A1 or UGT1A3
   Evidence: PMID 17058234, 23756265, 25210150 Closed in the default model.

209. UDP-Glucuronosyltransferase (UGT) cytosolic (chenodeoxycholic acid), EC 2.4.1.17
   UDP-glucuronate + Chenodeoxycholate => UDP + Chenodeoxycholic acid-3glucuronide, CDCA-3G  (cytosol)
   Genes: UGT2A3 or UGT2B7 or UGT2A1
   Evidence: PMID 17058234, 23756265, 25210150, 16749861, 10529008 Closed in the default model.

210. UDP-Glucuronosyltransferase (UGT) ER (chenodeoxycholic acid), EC 2.4.1.17
   UDP-glucuronate + Chenodeoxycholate => UDP + Chenodeoxycholic acid-3glucuronide, CDCA-3G  (endoplasmic reticulum)
   Genes: UGT2A3 or UGT2B7 or UGT2A1
   Evidence: PMID 17058234, 23756265, 25210150, 16749861, 10529008 Closed in the default model.

211. Chenodeoxycholic acid 6alpha-hydroxylase, EC 1.14.13.97
   H+ + NADPH + O2 + Chenodeoxycholate => H2O + NADP+ + Hyocholic acid; gamma-Muricholate  (cytosol)
   Genes: CYP3A4
   Evidence: PMID 10216279, 17263554 Closed in the default model.

212. UDP-Glucuronosyltransferase (UGT) cytosolic (hyocholic acid), EC 2.4.1.17
   UDP-glucuronate + Hyocholic acid; gamma-Muricholate => UDP + Hyocholic acid-24glucuronide, HCA-24G  (cytosol)
   Genes: UGT2A3 or UGT2B7 or UGT2A1
   Evidence: PMID 10529008, 8244999, 21995321, 23756265 Closed in the default model.

213. UDP-Glucuronosyltransferase (UGT) cytosolic (hyocholic acid), EC 2.4.1.17
   UDP-glucuronate + Hyocholic acid; gamma-Muricholate => UDP + Hyocholic acid-6glucuronide, HCA-6G  (cytosol)
   Genes: UGT2B4 or UGT2B7
   Evidence: PMID 10529008, 8244999, 23756265 Closed in the default model.

214. UDP-Glucuronosyltransferase (UGT) (hyocholic acid), EC 2.4.1.17
   UDP-glucuronate + Hyocholic acid; gamma-Muricholate => UDP + Hyocholic acid-24glucuronide, HCA-24G  (endoplasmic reticulum)
   Genes: UGT2A3 or UGT2B7 or UGT2A1
   Evidence: PMID 10529008, 8244999, 21995321, 23756265 Closed in the default model.

215. UDP-Glucuronosyltransferase (UGT) ER (hyocholic acid), EC 2.4.1.17
   UDP-glucuronate + Hyocholic acid; gamma-Muricholate => UDP + Hyocholic acid-6glucuronide, HCA-6G  (endoplasmic reticulum)
   Genes: UGT2B4 or UGT2B7
   Evidence: PMID 10529008, 8244999, 23756265 Closed in the default model.

216. UDP-Glucuronosyltransferase (UGT) (hyodeoxycholic acid), EC 2.4.1.17
   UDP-glucuronate + hyodeoxycholate => H+ + UDP + Hyodeoxycholic acid-24glucuronide, HDCA-24G  (endoplasmic reticulum)
   Genes: UGT2A3 or UGT2A1 or UGT1A3
   Evidence: PMID 10529008, 8244999, 21995321, 23756265 Closed in the default model.

217. UDP-Glucuronosyltransferase (UGT) ER (hyodeoxycholic acid), EC 2.4.1.17
   UDP-glucuronate + hyodeoxycholate => H+ + UDP + Hyodeoxycholic acid-6glucuronide, HDCA-6G  (endoplasmic reticulum)
   Genes: UGT2A3 or UGT2B4 or UGT2B7 or UGT2A1
   Evidence: PMID 10529008, 8244999, 23756265 Closed in the default model.

218. UDP-Glucuronosyltransferase (UGT) ER (lithocholic acid), EC 2.4.1.17
   lithocholate + UDP-glucuronate => UDP + Lithocholic acid-24glucuronide, CDCA-24G  (endoplasmic reticulum)
   Genes: UGT2A3 or UGT2B7 or UGT2A1 or UGT1A3
   Evidence: PMID 17058234, 23756265, 25210150 Closed in the default model.

219. UDP-Glucuronosyltransferase (UGT) ER (lithocholic acid), EC 2.4.1.17
   lithocholate + UDP-glucuronate => UDP + Lithocholic acid-3glucuronide, CDCA-3G  (endoplasmic reticulum)
   Genes: UGT2A3 or UGT2B7 or UGT2A1
   Evidence: PMID 17058234, 23756265, 25210150, 16749861, 10529008, 21995321 Closed in the default model.

220. Taurodeoxycholic acid sulfotransferase, EC 2.8.2.14
   PAPS + taurodeoxycholate => H+ + PAP + Taurodeoxycholic acid 3-sulfate  (cytosol)
   Genes: SULT2A1
   Evidence: PMID 16949895, 19131563, 25210150 Closed in the default model.

221. MAR10080
   ATP + CoA + alpha-muricholic acid => AMP + PPi + alpha-muricholoyl-CoA  (cytosol)
   Evidence: PMID 17404808, 19498215 Closed in the default model.

222. MAR10092
   H2O + alpha-muricholoyl-CoA => CoA + H+ + alpha-muricholic acid  (cytosol)
   Evidence: PMID 12810727, 6884990 Closed in the default model.

223. MAR10094, EC 6.2.1.7
   ATP + CoA + beta-muricholic acid => AMP + PPi + beta-muricholoyl-CoA  (cytosol)
   Evidence: PMID 12810727, 6884990 Closed in the default model.

224. MAR10095
   H2O + beta-muricholoyl-CoA => CoA + H+ + beta-muricholic acid  (cytosol)
   Evidence: PMID 12810727, 6884990 Closed in the default model.

225. MAR10097, EC 6.2.1.7
   ATP + CoA + omega-muricholic acid => AMP + PPi + omega-muricholoyl-CoA  (cytosol)
   Evidence: PMID 12810727, 6884990 Closed in the default model.

226. MAR10098
   H2O + omega-muricholoyl-CoA => CoA + H+ + omega-muricholic acid  (cytosol)
   Evidence: PMID 12810727, 6884990 Closed in the default model.

227. MAR10105, EC 6.2.1.7
   ATP + CoA + hyocholic acid => AMP + PPi + hyocholoyl-CoA  (cytosol)
   Evidence: PMID 12810727, 6884990 Closed in the default model.

228. MAR10106
   H2O + hyocholoyl-CoA => CoA + H+ + hyocholic acid  (cytosol)
   Evidence: PMID 12810727, 6884990 Closed in the default model.

229. MAR10111, EC 6.2.1.7
   ATP + CoA + dehydrocholic acid => AMP + PPi + dehydrocholoyl-CoA  (cytosol)
   Evidence: PMID 12810727, 6884990 Closed in the default model.

230. MAR10112
   H2O + dehydrocholoyl-CoA => CoA + H+ + dehydrocholic acid  (cytosol)
   Evidence: PMID 12810727, 6884990 Closed in the default model.